# Biosynthesis of secondary metabolites - Laribacter hongkongensis (part 1 of 2)
KEGG pathway lhk01110
Organism: Laribacter hongkongensis (Prokaryotes > Bacteria > Betaproteobacteria > Laribacter)
Projected from a reference pathway through KEGG orthologs, so not all of it need apply to this organism.
Only part of this genome's gene assignments is listed here.
Class: Pathway map

Heme biosynthesis, plants and bacteria, glutamate => heme (module M00121, complete in this genome):
1) L-Glutamate <=> L-Glutamyl-tRNA(Glu). tRNA(Glu) + L-Glutamate + ATP <=> L-Glutamyl-tRNA(Glu) + Diphosphate + AMP (R05578, EC 6.1.1.17). Catalysed by glutamyl-tRNA synthetase: sye (LHK_01850).
2) L-Glutamyl-tRNA(Glu) <=> (S)-4-Amino-5-oxopentanoate. L-Glutamyl-tRNA(Glu) + NADPH + H+ <=> (S)-4-Amino-5-oxopentanoate + tRNA(Glu) + NADP+ (R04109, EC 1.2.1.70). Catalysed by glutamyl-tRNA reductase: hem1 (LHK_03107).
3) (S)-4-Amino-5-oxopentanoate <=> 5-Aminolevulinate. 5-Aminolevulinate <=> (S)-4-Amino-5-oxopentanoate (R02272, EC 5.4.3.8). Catalysed by glutamate-1-semialdehyde 2,1-aminomutase: gsa (LHK_00018).
4) 5-Aminolevulinate <=> Porphobilinogen. 2 5-Aminolevulinate <=> Porphobilinogen + 2 H2O (R00036, EC 4.2.1.24). Catalysed by porphobilinogen synthase: hemB (LHK_02895).
5) Porphobilinogen <=> Hydroxymethylbilane. 4 Porphobilinogen + H2O <=> Hydroxymethylbilane + 4 Ammonia (R00084, EC 2.5.1.61). Catalysed by hydroxymethylbilane synthase: hem3 (LHK_03136).
6) Hydroxymethylbilane <=> Uroporphyrinogen III. Hydroxymethylbilane <=> Uroporphyrinogen III + H2O (R03165, EC 4.2.1.75). Catalysed by uroporphyrinogen-III synthase: hemD (LHK_00071).
7) Uroporphyrinogen III <=> Coproporphyrinogen III. Uroporphyrinogen III <=> Coproporphyrinogen III + 4 CO2 (R03197, EC 4.1.1.37). Catalysed by uroporphyrinogen decarboxylase: dcuP (LHK_02820).
8) Coproporphyrinogen III <=> Protoporphyrinogen IX. Coproporphyrinogen III + Oxygen <=> Protoporphyrinogen IX + 2 CO2 + 2 H2O (R03220, EC 1.3.3.3). Catalysed by coproporphyrinogen III oxidase: hem6 (LHK_00717). Alternatively: Coproporphyrinogen III + 2 S-Adenosyl-L-methionine <=> Protoporphyrinogen IX + 2 CO2 + 2 L-Methionine + 2 5'-Deoxyadenosine (R06895, EC 1.3.98.3). Catalysed by oxygen-independent coproporphyrinogen III oxidase: hemN (LHK_00351).
9) Protoporphyrinogen IX => Protoporphyrin. Protoporphyrinogen IX + 3 Oxygen <=> Protoporphyrin + 3 Hydrogen peroxide (R03222, EC 1.3.3.4). Catalysed by protoporphyrinogen/coproporphyrinogen III oxidase: LHK_02383. Alternatively: Protoporphyrinogen IX + 3 Acceptor <=> Protoporphyrin + 3 Reduced acceptor (R12605, EC 1.3.99.-). Catalysed by protoporphyrinogen IX oxidase: LHK_00017.
10) Protoporphyrin <=> Heme. Protoporphyrin + Fe2+ <=> Heme + 2 H+ (R00310, EC 4.98.1.1). Catalysed by protoporphyrin/coproporphyrin ferrochelatase: hemH (LHK_02404).

Valine/isoleucine biosynthesis, pyruvate => valine / 2-oxobutanoate => isoleucine (module M00019, complete in this genome):
1) Pyruvate <=> (S)-2-Acetolactate. (S)-2-Acetolactate + CO2 <=> 2 Pyruvate (R00226, EC 2.2.1.6). Catalysed by acetolactate synthase I/II/III large subunit: ilvI (LHK_00156); acetolactate synthase I/III small subunit: ilvH (LHK_00157).
2) (S)-2-Acetolactate <=> 3-Hydroxy-3-methyl-2-oxobutanoic acid (R05071, EC 1.1.1.86). Catalysed by ketol-acid reductoisomerase: ilvC (LHK_00158).
3) 3-Hydroxy-3-methyl-2-oxobutanoic acid <=> (R)-2,3-Dihydroxy-3-methylbutanoate. (R)-2,3-Dihydroxy-3-methylbutanoate + NADP+ <=> 3-Hydroxy-3-methyl-2-oxobutanoic acid + NADPH + H+ (R04440, EC 1.1.1.86). Catalysed by ketol-acid reductoisomerase: ilvC.
  Alternative to steps 2-3: (S)-2-Acetolactate => (R)-2,3-Dihydroxy-3-methylbutanoate. (R)-2,3-Dihydroxy-3-methylbutanoate + NADP+ <=> (S)-2-Acetolactate + NADPH + H+ (R04439, EC 1.1.1.86). Catalysed by ketol-acid reductoisomerase: ilvC.
4) (R)-2,3-Dihydroxy-3-methylbutanoate <=> 3-Methyl-2-oxobutanoic acid. (R)-2,3-Dihydroxy-3-methylbutanoate <=> 3-Methyl-2-oxobutanoic acid + H2O (R04441, EC 4.2.1.9). Catalysed by dihydroxy-acid dehydratase: ilvD (LHK_02244).
5) 3-Methyl-2-oxobutanoic acid <=> L-Valine. L-Valine + 2-Oxoglutarate <=> 3-Methyl-2-oxobutanoic acid + L-Glutamate (R01214, EC 2.6.1.42). Catalysed by branched-chain amino acid aminotransferase: ilvE (LHK_02145).
6) New starting compound: 2-Oxobutanoate <=> (S)-2-Aceto-2-hydroxybutanoate. Pyruvate + 2-Oxobutanoate <=> (S)-2-Aceto-2-hydroxybutanoate + CO2 (R08648, EC 2.2.1.6). Catalysed by acetolactate synthase I/II/III large subunit: ilvI; acetolactate synthase I/III small subunit: ilvH.
7) (S)-2-Aceto-2-hydroxybutanoate <=> (R)-3-Hydroxy-3-methyl-2-oxopentanoate (R05069, EC 1.1.1.86). Catalysed by ketol-acid reductoisomerase: ilvC.
8) (R)-3-Hydroxy-3-methyl-2-oxopentanoate <=> (R)-2,3-Dihydroxy-3-methylpentanoate. (R)-2,3-Dihydroxy-3-methylpentanoate + NADP+ <=> (R)-3-Hydroxy-3-methyl-2-oxopentanoate + NADPH + H+ (R05068, EC 1.1.1.86). Catalysed by ketol-acid reductoisomerase: ilvC.
9) (R)-2,3-Dihydroxy-3-methylpentanoate <=> (S)-3-Methyl-2-oxopentanoic acid. (R)-2,3-Dihydroxy-3-methylpentanoate <=> (S)-3-Methyl-2-oxopentanoic acid + H2O (R05070, EC 4.2.1.9). Catalysed by dihydroxy-acid dehydratase: ilvD.
10) (S)-3-Methyl-2-oxopentanoic acid <=> L-Isoleucine. L-Isoleucine + 2-Oxoglutarate <=> (S)-3-Methyl-2-oxopentanoic acid + L-Glutamate (R02199, EC 2.6.1.42). Catalysed by branched-chain amino acid aminotransferase: ilvE.

Ubiquinone biosynthesis, prokaryotes, chorismate (+ polyprenyl-PP) => ubiquinol (module M00117, complete in this genome):
1) Chorismate <=> 4-Hydroxybenzoate. 4-Hydroxybenzoate + Pyruvate <=> Chorismate (R01302, EC 4.1.3.40). Catalysed by chorismate lyase: ubiC (LHK_00324).
2) 4-Hydroxybenzoate + all-trans-Polyprenyl diphosphate <=> 4-Hydroxy-3-polyprenylbenzoate. all-trans-Polyprenyl diphosphate + 4-Hydroxybenzoate <=> 4-Hydroxy-3-polyprenylbenzoate + Diphosphate (R05000, EC 2.5.1.39). Catalysed by 4-hydroxybenzoate polyprenyltransferase: ubiA (LHK_00323).
3) 4-Hydroxy-3-polyprenylbenzoate <=> 2-Polyprenylphenol. 2-Polyprenylphenol + CO2 <=> 4-Hydroxy-3-polyprenylbenzoate (R04985, EC 4.1.1.98). Catalysed by 4-hydroxy-3-polyprenylbenzoate decarboxylase: LHK_02681; flavin prenyltransferase: LHK_02032.
4) 2-Polyprenylphenol <=> 2-Polyprenyl-6-hydroxyphenol. 2-Polyprenylphenol + NADPH + H+ + Oxygen <=> 2-Polyprenyl-6-hydroxyphenol + NADP+ + H2O (R08768, EC 1.14.13.240). Catalysed by 2-polyprenylphenol 6-hydroxylase: LHK_02136.
5) 2-Polyprenyl-6-hydroxyphenol <=> 2-Polyprenyl-6-methoxyphenol. 2-Polyprenyl-6-hydroxyphenol + S-Adenosyl-L-methionine <=> 2-Polyprenyl-6-methoxyphenol + S-Adenosyl-L-homocysteine (R08769, EC 2.1.1.222). Catalysed by 2-polyprenyl-6-hydroxyphenyl methylase / 3-demethylubiquinone-9 3-methyltransferase: ubiG (LHK_00951).
6) 2-Polyprenyl-6-methoxyphenol <=> 2-Methoxy-6-all-trans-polyprenyl-1,4-benzoquinol. 2-Polyprenyl-6-methoxyphenol + Oxygen <=> 2-Methoxy-6-all-trans-polyprenyl-1,4-benzoquinol + H2O (R12658, EC 1.14.13.-). Catalysed by 2-octaprenyl-6-methoxyphenol hydroxylase: ubiH (LHK_02137).
7) 2-Methoxy-6-all-trans-polyprenyl-1,4-benzoquinol <=> 5-Methoxy-2-methyl-3-(all-trans-polyprenyl)benzene-1,4-diol. S-Adenosyl-L-methionine + 2-Methoxy-6-all-trans-polyprenyl-1,4-benzoquinol <=> S-Adenosyl-L-homocysteine + 5-Methoxy-2-methyl-3-(all-trans-polyprenyl)benzene-1,4-diol (R09737, EC 2.1.1.201). Catalysed by demethylmenaquinone methyltransferase / 2-methoxy-6-polyprenyl-1,4-benzoquinol methylase: ubiE (LHK_00595).
8) 5-Methoxy-2-methyl-3-(all-trans-polyprenyl)benzene-1,4-diol <=> 3-Demethylubiquinol. 5-Methoxy-2-methyl-3-(all-trans-polyprenyl)benzene-1,4-diol + Reduced acceptor + Oxygen <=> 3-Demethylubiquinol + Acceptor + H2O (R12067, EC 1.14.99.60). Catalysed by 3-demethoxyubiquinol 3-hydroxylase: LHK_01370.
9) 3-Demethylubiquinol <=> Ubiquinol. S-Adenosyl-L-methionine + 3-Demethylubiquinol <=> S-Adenosyl-L-homocysteine + Ubiquinol (R12657, EC 2.1.1.64). Catalysed by 2-polyprenyl-6-hydroxyphenyl methylase / 3-demethylubiquinone-9 3-methyltransferase: ubiG.

Siroheme biosynthesis, glutamyl-tRNA => siroheme (module M00846, complete in this genome):
1) L-Glutamyl-tRNA(Glu) <=> (S)-4-Amino-5-oxopentanoate. Reaction R04109 (hem1), as in step 2 of module M00121.
2) (S)-4-Amino-5-oxopentanoate <=> 5-Aminolevulinate. Reaction R02272 (gsa), as in step 3 of module M00121.
3) 5-Aminolevulinate <=> Porphobilinogen. Reaction R00036 (hemB), as in step 4 of module M00121.
4) Porphobilinogen <=> Hydroxymethylbilane. Reaction R00084 (hem3), as in step 5 of module M00121.
5) Hydroxymethylbilane <=> Uroporphyrinogen III. Reaction R03165 (hemD), as in step 6 of module M00121.
6) Uroporphyrinogen III <=> Precorrin 2. 2 S-Adenosyl-L-methionine + Uroporphyrinogen III <=> 2 S-Adenosyl-L-homocysteine + Precorrin 2 (R03194, EC 2.1.1.107). Catalysed by uroporphyrin-III C-methyltransferase / precorrin-2 dehydrogenase / sirohydrochlorin ferrochelatase: cobA2 (LHK_02945); uroporphyrin-III C-methyltransferase: LHK_01811; uroporphyrin-III C-methyltransferase: hemX (LHK_00070).
7) Precorrin 2 <=> Sirohydrochlorin. Precorrin 2 + NAD+ <=> Sirohydrochlorin + NADH + H+ (R03947, EC 1.3.1.76). Catalysed by uroporphyrin-III C-methyltransferase / precorrin-2 dehydrogenase / sirohydrochlorin ferrochelatase: cobA2.
8) Sirohydrochlorin <=> Siroheme. Siroheme + 2 H+ <=> Fe2+ + Sirohydrochlorin (R02864, EC 4.99.1.4). Catalysed by uroporphyrin-III C-methyltransferase / precorrin-2 dehydrogenase / sirohydrochlorin ferrochelatase: cobA2.

Ubiquinone biosynthesis, O2-independent, prokaryotes, chorismate (+ polyprenyl-PP) => ubiquinol (module M00989, complete in this genome):
1) Chorismate <=> 4-Hydroxybenzoate. Reaction R01302 (ubiC), as in step 1 of module M00117.
2) 4-Hydroxybenzoate + all-trans-Polyprenyl diphosphate <=> 4-Hydroxy-3-polyprenylbenzoate. Reaction R05000 (ubiA), as in step 2 of module M00117.
3) 4-Hydroxy-3-polyprenylbenzoate <=> 2-Polyprenylphenol. Reaction R04985 (LHK_02681, LHK_02032), as in step 3 of module M00117.
4) 2-Polyprenylphenol <=> 2-Polyprenyl-6-hydroxyphenol. 2-Polyprenylphenol + Prephenate + Acceptor <=> 2-Polyprenyl-6-hydroxyphenol + Phenylpyruvate + CO2 + Reduced acceptor (R13439, EC 1.97.1.15). Catalysed by 2-(all-trans-polyprenyl)phenol 6-hydroxylase (prephenate) UbiU: LHK_00306; 2-(all-trans-polyprenyl)phenol 6-hydroxylase (prephenate) UbiV: LHK_00305.
5) 2-Polyprenyl-6-hydroxyphenol <=> 2-Polyprenyl-6-methoxyphenol. Reaction R08769 (ubiG), as in step 5 of module M00117.
6) 2-Polyprenyl-6-methoxyphenol <=> 2-Methoxy-6-all-trans-polyprenyl-1,4-benzoquinol. 2-Polyprenyl-6-methoxyphenol + Prephenate + Acceptor <=> 2-Methoxy-6-all-trans-polyprenyl-1,4-benzoquinol + Phenylpyruvate + CO2 + Reduced acceptor (R13440, EC 1.97.1.15). Catalysed by 2-(all-trans-polyprenyl)phenol 6-hydroxylase (prephenate) UbiU: LHK_00306; 2-(all-trans-polyprenyl)phenol 6-hydroxylase (prephenate) UbiV: LHK_00305.
7) 2-Methoxy-6-all-trans-polyprenyl-1,4-benzoquinol <=> 5-Methoxy-2-methyl-3-(all-trans-polyprenyl)benzene-1,4-diol. Reaction R09737 (ubiE), as in step 7 of module M00117.
8) 5-Methoxy-2-methyl-3-(all-trans-polyprenyl)benzene-1,4-diol <=> 3-Demethylubiquinol. 5-Methoxy-2-methyl-3-(all-trans-polyprenyl)benzene-1,4-diol + Prephenate + Acceptor <=> 3-Demethylubiquinol + Phenylpyruvate + CO2 + Reduced acceptor (R13441, EC 1.97.1.15). Catalysed by 2-(all-trans-polyprenyl)phenol 6-hydroxylase (prephenate) UbiU: LHK_00306; 2-(all-trans-polyprenyl)phenol 6-hydroxylase (prephenate) UbiV: LHK_00305.
9) 3-Demethylubiquinol <=> Ubiquinol. Reaction R12657 (ubiG), as in step 9 of module M00117.

Shikimate pathway, phosphoenolpyruvate + erythrose-4P => chorismate (module M00022, complete in this genome):
1) Phosphoenolpyruvate + D-Erythrose 4-phosphate <=> 2-Dehydro-3-deoxy-D-arabino-heptonate 7-phosphate. Phosphoenolpyruvate + D-Erythrose 4-phosphate + H2O <=> 2-Dehydro-3-deoxy-D-arabino-heptonate 7-phosphate + Orthophosphate (R01826, EC 2.5.1.54). Catalysed by 3-deoxy-7-phosphoheptulonate synthase: aroG (LHK_00038); 3-deoxy-7-phosphoheptulonate synthase: LHK_01613.
2) 2-Dehydro-3-deoxy-D-arabino-heptonate 7-phosphate <=> 3-Dehydroquinate. 2-Dehydro-3-deoxy-D-arabino-heptonate 7-phosphate <=> 3-Dehydroquinate + Orthophosphate (R03083, EC 4.2.3.4). Catalysed by 3-dehydroquinate synthase: aroB (LHK_02957).
3) 3-Dehydroquinate <=> 3-Dehydroshikimate. 3-Dehydroquinate <=> 3-Dehydroshikimate + H2O (R03084, EC 4.2.1.10). Catalysed by 3-dehydroquinate dehydratase II: aroQ (LHK_00597).
4) 3-Dehydroshikimate <=> Shikimate. Shikimate + NADP+ <=> 3-Dehydroshikimate + NADPH + H+ (R02413, EC 1.1.1.25). Catalysed by shikimate dehydrogenase: aroE (LHK_01873).
5) Shikimate <=> Shikimate 3-phosphate. ATP + Shikimate <=> ADP + Shikimate 3-phosphate (R02412, EC 2.7.1.71). Catalysed by shikimate kinase: aroK (LHK_02958).
6) Shikimate 3-phosphate <=> 5-O-(1-Carboxyvinyl)-3-phosphoshikimate. Phosphoenolpyruvate + Shikimate 3-phosphate <=> Orthophosphate + 5-O-(1-Carboxyvinyl)-3-phosphoshikimate (R03460, EC 2.5.1.19). Catalysed by 3-phosphoshikimate 1-carboxyvinyltransferase: aroA (LHK_00867).
7) 5-O-(1-Carboxyvinyl)-3-phosphoshikimate <=> Chorismate. 5-O-(1-Carboxyvinyl)-3-phosphoshikimate <=> Chorismate + Orthophosphate (R01714, EC 4.2.3.5). Catalysed by chorismate synthase: aroC (LHK_02519).

Tryptophan biosynthesis, chorismate => tryptophan (module M00023, complete in this genome):
1) Chorismate <=> Anthranilate. Chorismate + Ammonia <=> Anthranilate + Pyruvate + H2O (R00985, EC 4.1.3.27). Catalysed by anthranilate synthase component I: trpE (LHK_01843); anthranilate synthase component II: pabA (LHK_01495). Alternatively: Chorismate + L-Glutamine <=> Anthranilate + Pyruvate + L-Glutamate (R00986, EC 4.1.3.27). Catalysed by anthranilate synthase component I: trpE; anthranilate synthase component II: pabA.
2) Anthranilate <=> N-(5-Phospho-D-ribosyl)anthranilate. N-(5-Phospho-D-ribosyl)anthranilate + Diphosphate <=> Anthranilate + 5-Phospho-alpha-D-ribose 1-diphosphate (R01073, EC 2.4.2.18). Catalysed by anthranilate phosphoribosyltransferase: trpD (LHK_01494).
3) N-(5-Phospho-D-ribosyl)anthranilate <=> 1-(2-Carboxyphenylamino)-1-deoxy-D-ribulose 5-phosphate (R03509, EC 5.3.1.24). Catalysed by phosphoribosylanthranilate isomerase: trpF (LHK_01250).
4) 1-(2-Carboxyphenylamino)-1-deoxy-D-ribulose 5-phosphate <=> Indoleglycerol phosphate. 1-(2-Carboxyphenylamino)-1-deoxy-D-ribulose 5-phosphate <=> Indoleglycerol phosphate + CO2 + H2O (R03508, EC 4.1.1.48). Catalysed by indole-3-glycerol phosphate synthase: trpC (LHK_01448).
5) Indoleglycerol phosphate <=> L-Tryptophan. L-Serine + Indoleglycerol phosphate <=> L-Tryptophan + D-Glyceraldehyde 3-phosphate + H2O (R02722, EC 4.2.1.20). Catalysed by tryptophan synthase alpha chain: trpA (LHK_01252); tryptophan synthase beta chain: trpB (LHK_01251); tryptophan synthase beta chain: LHK_02546.

Glyoxylate cycle (module M00012, complete in this genome):
1) Acetyl-CoA + Oxaloacetate <=> Citrate. Citrate + CoA <=> Acetyl-CoA + H2O + Oxaloacetate (R00351, EC 2.3.3.1, 2.3.3.5). Catalysed by citrate synthase: gltA (LHK_02417); 2-methylcitrate synthase: LHK_02308.
2) Citrate <=> cis-Aconitate. Citrate <=> cis-Aconitate + H2O (R01325, EC 4.2.1.3). Catalysed by aconitate hydratase: acnA (LHK_02153); aconitate hydratase 2 / 2-methylisocitrate dehydratase: acnB (LHK_02151).
3) cis-Aconitate <=> Isocitrate. Isocitrate <=> cis-Aconitate + H2O (R01900, EC 4.2.1.3). Catalysed by aconitate hydratase: acnA; aconitate hydratase 2 / 2-methylisocitrate dehydratase: acnB.
4) Isocitrate <=> Glyoxylate. Isocitrate <=> Succinate + Glyoxylate (R00479, EC 4.1.3.1). Catalysed by isocitrate/methylisocitrate lyase: LHK_02742.
5) Acetyl-CoA + Glyoxylate <=> (S)-Malate. (S)-Malate + CoA <=> Acetyl-CoA + H2O + Glyoxylate (R00472, EC 2.3.3.9). Catalysed by malate synthase: aceB (LHK_00649).
6) (S)-Malate <=> Oxaloacetate. (S)-Malate + NAD+ <=> Oxaloacetate + NADH + H+ (R00342, EC 1.1.1.37). Catalysed by malate dehydrogenase: mdh (LHK_02423).

Threonine biosynthesis, aspartate => homoserine => threonine (module M00018, complete in this genome):
1) L-Aspartate <=> 4-Phospho-L-aspartate. ATP + L-Aspartate <=> ADP + 4-Phospho-L-aspartate (R00480, EC 2.7.2.4). Catalysed by aspartate kinase: LHK_00806.
2) 4-Phospho-L-aspartate <=> L-Aspartate 4-semialdehyde. L-Aspartate 4-semialdehyde + Orthophosphate + NADP+ <=> 4-Phospho-L-aspartate + NADPH + H+ (R02291, EC 1.2.1.11). Catalysed by aspartate-semialdehyde dehydrogenase: LHK_01243.
3) L-Aspartate 4-semialdehyde <=> L-Homoserine. L-Homoserine + NAD+ <=> L-Aspartate 4-semialdehyde + NADH + H+ (R01773, EC 1.1.1.3). Catalysed by homoserine dehydrogenase: metL (LHK_00589). Alternatively: L-Homoserine + NADP+ <=> L-Aspartate 4-semialdehyde + NADPH + H+ (R01775, EC 1.1.1.3). Catalysed by homoserine dehydrogenase: metL.
4) L-Homoserine <=> O-Phospho-L-homoserine. ATP + L-Homoserine <=> ADP + O-Phospho-L-homoserine (R01771, EC 2.7.1.39). Catalysed by homoserine kinase type II: LHK_02986.
5) O-Phospho-L-homoserine <=> L-Threonine. O-Phospho-L-homoserine + H2O <=> L-Threonine + Orthophosphate (R01466, EC 4.2.3.1). Catalysed by threonine synthase: thrC (LHK_00587).

Leucine biosynthesis, 2-oxoisovalerate => 2-oxoisocaproate (module M00432, complete in this genome):
1) 3-Methyl-2-oxobutanoic acid + Acetyl-CoA <=> alpha-Isopropylmalate. alpha-Isopropylmalate + CoA <=> Acetyl-CoA + 3-Methyl-2-oxobutanoic acid + H2O (R01213, EC 2.3.3.13). Catalysed by 2-isopropylmalate synthase: leu1 (LHK_00128).
2) alpha-Isopropylmalate <=> (2R,3S)-3-Isopropylmalate. alpha-Isopropylmalate <=> 2-Isopropylmaleate + H2O (R03968, EC 4.2.1.33). Catalysed by 3-isopropylmalate/(R)-2-methylmalate dehydratase large subunit: leu2 (LHK_00701); 3-isopropylmalate/(R)-2-methylmalate dehydratase small subunit: leuD2 (LHK_00704). Then: (2R,3S)-3-Isopropylmalate <=> 2-Isopropylmaleate + H2O (R04001, EC 4.2.1.33). Catalysed by 3-isopropylmalate/(R)-2-methylmalate dehydratase large subunit: leu2; 3-isopropylmalate/(R)-2-methylmalate dehydratase small subunit: leuD2.
3) (2R,3S)-3-Isopropylmalate => 4-Methyl-2-oxopentanoate. (2R,3S)-3-Isopropylmalate + NAD+ <=> (2S)-2-Isopropyl-3-oxosuccinate + NADH + H+ (R04426, EC 1.1.1.85). Catalysed by 3-isopropylmalate dehydrogenase: leuB (LHK_01242). Then: 4-Methyl-2-oxopentanoate + CO2 <=> (2S)-2-Isopropyl-3-oxosuccinate (R01652). Non-enzymatic.

dTDP-L-Rha biosynthesis, Glc-1P => dTDP-L-Rha (module M00793, complete in this genome):
1) D-Glucose 1-phosphate <=> dTDP-glucose. dTTP + D-Glucose 1-phosphate <=> Diphosphate + dTDP-glucose (R02328, EC 2.7.7.24). Catalysed by glucose-1-phosphate thymidylyltransferase: rfbA (LHK_02995).
2) dTDP-glucose <=> dTDP-4-oxo-6-deoxy-D-glucose. dTDP-glucose <=> dTDP-4-oxo-6-deoxy-D-glucose + H2O (R06513, EC 4.2.1.46). Catalysed by dTDP-glucose 4,6-dehydratase: LHK_02997.
3) dTDP-4-oxo-6-deoxy-D-glucose <=> dTDP-4-dehydro-beta-L-rhamnose (R06514, EC 5.1.3.13). Catalysed by dTDP-4-dehydrorhamnose 3,5-epimerase: rfbC (LHK_02994).
4) dTDP-4-dehydro-beta-L-rhamnose <=> dTDP-L-rhamnose. dTDP-L-rhamnose + NADP+ <=> dTDP-4-dehydro-beta-L-rhamnose + NADPH + H+ (R02777, EC 1.1.1.133). Catalysed by dTDP-4-dehydrorhamnose reductase: LHK_02996.

Cysteine biosynthesis, serine => cysteine (module M00021, complete in this genome):
1) L-Serine <=> O-Acetyl-L-serine. L-Serine + Acetyl-CoA <=> O-Acetyl-L-serine + CoA (R00586, EC 2.3.1.30). Catalysed by serine O-acetyltransferase: cysE (LHK_00103).
2) O-Acetyl-L-serine + Hydrogen sulfide <=> L-Cysteine. O-Acetyl-L-serine + Hydrogen sulfide <=> L-Cysteine + Acetate (R00897, EC 2.5.1.47). Catalysed by cysteine synthase: LHK_00971.

Histidine biosynthesis, PRPP => histidine (module M00026, partly present):
1) 5-Phospho-alpha-D-ribose 1-diphosphate <=> 1-(5-Phospho-D-ribosyl)-ATP. 1-(5-Phospho-D-ribosyl)-ATP + Diphosphate <=> ATP + 5-Phospho-alpha-D-ribose 1-diphosphate (R01071, EC 2.4.2.17). Catalysed by ATP phosphoribosyltransferase: his1 (LHK_00182); ATP phosphoribosyltransferase regulatory subunit: hisZ (LHK_00695).
2) 1-(5-Phospho-D-ribosyl)-ATP <=> Phosphoribosyl-AMP. 1-(5-Phospho-D-ribosyl)-ATP + H2O <=> Phosphoribosyl-AMP + Diphosphate (R04035, EC 3.6.1.31). Catalysed by phosphoribosyl-ATP pyrophosphohydrolase: his2 (LHK_00192).
3) Phosphoribosyl-AMP <=> 5-(5-Phospho-D-ribosylaminoformimino)-1-(5-phosphoribosyl)-imidazole-4-carboxamide. Phosphoribosyl-AMP + H2O <=> 5-(5-Phospho-D-ribosylaminoformimino)-1-(5-phosphoribosyl)-imidazole-4-carboxamide (R04037, EC 3.5.4.19). Catalysed by phosphoribosyl-AMP cyclohydrolase: his3 (LHK_00191).
4) 5-(5-Phospho-D-ribosylaminoformimino)-1-(5-phosphoribosyl)-imidazole-4-carboxamide <=> N-(5'-Phospho-D-1'-ribulosylformimino)-5-amino-1-(5''-phospho-D-ribosyl)-4-imidazolecarboxamide (R04640, EC 5.3.1.16). Catalysed by phosphoribosylformimino-5-aminoimidazole carboxamide ribotide isomerase: his4 (LHK_00188).
5) N-(5'-Phospho-D-1'-ribulosylformimino)-5-amino-1-(5''-phospho-D-ribosyl)-4-imidazolecarboxamide <=> D-erythro-1-(Imidazol-4-yl)glycerol 3-phosphate. N-(5'-Phospho-D-1'-ribulosylformimino)-5-amino-1-(5''-phospho-D-ribosyl)-4-imidazolecarboxamide + L-Glutamine <=> D-erythro-1-(Imidazol-4-yl)glycerol 3-phosphate + 1-(5'-Phosphoribosyl)-5-amino-4-imidazolecarboxamide + L-Glutamate (R04558, EC 4.3.2.10). Catalysed by imidazole glycerol-phosphate synthase subunit HisF: hisF (LHK_00190); imidazole glycerol-phosphate synthase subunit HisH: hisH (LHK_00187).
6) D-erythro-1-(Imidazol-4-yl)glycerol 3-phosphate <=> 3-(Imidazol-4-yl)-2-oxopropyl phosphate. D-erythro-1-(Imidazol-4-yl)glycerol 3-phosphate <=> 3-(Imidazol-4-yl)-2-oxopropyl phosphate + H2O (R03457, EC 4.2.1.19). Catalysed by imidazoleglycerol-phosphate dehydratase: his7 (LHK_00186).
7) 3-(Imidazol-4-yl)-2-oxopropyl phosphate <=> L-Histidinol phosphate. L-Histidinol phosphate + 2-Oxoglutarate <=> 3-(Imidazol-4-yl)-2-oxopropyl phosphate + L-Glutamate (R03243, EC 2.6.1.9). Catalysed by histidinol-phosphate aminotransferase: his8-1 (LHK_00185), his8-2 (LHK_01842), LHK_02932.
8) L-Histidinol phosphate <=> L-Histidinol. Reaction R03013.
9) L-Histidinol <=> L-Histidinal. L-Histidinol + NAD+ <=> L-Histidinal + NADH + H+ (R03012, EC 1.1.1.23). Catalysed by histidinol dehydrogenase: hisX (LHK_00184).
10) L-Histidinal <=> L-Histidine. L-Histidinal + H2O + NAD+ <=> L-Histidine + NADH + H+ (R01163, EC 1.1.1.23). Catalysed by histidinol dehydrogenase: hisX.

Riboflavin biosynthesis, plants and bacteria, GTP => riboflavin/FMN/FAD (module M00125, partly present):
1) GTP <=> 2,5-Diamino-6-(5-phospho-D-ribosylamino)pyrimidin-4(3H)-one. GTP + 4 H2O <=> Formate + 2,5-Diamino-6-(5-phospho-D-ribosylamino)pyrimidin-4(3H)-one + 2 Orthophosphate (R00425, EC 3.5.4.25). Catalysed by 3,4-dihydroxy 2-butanone 4-phosphate synthase / GTP cyclohydrolase II: LHK_02390.
2) 2,5-Diamino-6-(5-phospho-D-ribosylamino)pyrimidin-4(3H)-one <=> 5-Amino-6-(5'-phosphoribosylamino)uracil. 2,5-Diamino-6-(5-phospho-D-ribosylamino)pyrimidin-4(3H)-one + H2O <=> 5-Amino-6-(5'-phosphoribosylamino)uracil + Ammonia (R03459, EC 3.5.4.26). Catalysed by diaminohydroxyphosphoribosylaminopyrimidine deaminase / 5-amino-6-(5-phosphoribosylamino)uracil reductase: ribD (LHK_00732).
3) 5-Amino-6-(5'-phosphoribosylamino)uracil <=> 5-Amino-6-(5'-phospho-D-ribitylamino)uracil. 5-Amino-6-(5'-phospho-D-ribitylamino)uracil + NADP+ <=> 5-Amino-6-(5'-phosphoribosylamino)uracil + NADPH + H+ (R03458, EC 1.1.1.193). Catalysed by diaminohydroxyphosphoribosylaminopyrimidine deaminase / 5-amino-6-(5-phosphoribosylamino)uracil reductase: ribD.
4) 5-Amino-6-(5'-phospho-D-ribitylamino)uracil <=> 5-Amino-6-(1-D-ribitylamino)uracil. Reaction R07280.
5) New starting compound: D-Ribulose 5-phosphate <=> L-3,4-Dihydroxybutan-2-one 4-phosphate. D-Ribulose 5-phosphate <=> L-3,4-Dihydroxybutan-2-one 4-phosphate + Formate (R07281, EC 4.1.99.12). Catalysed by 3,4-dihydroxy 2-butanone 4-phosphate synthase / GTP cyclohydrolase II: LHK_02390.
6) 5-Amino-6-(1-D-ribitylamino)uracil + L-3,4-Dihydroxybutan-2-one 4-phosphate <=> 6,7-Dimethyl-8-(D-ribityl)lumazine. 5-Amino-6-(1-D-ribitylamino)uracil + L-3,4-Dihydroxybutan-2-one 4-phosphate <=> 6,7-Dimethyl-8-(D-ribityl)lumazine + 2 H2O + Orthophosphate (R04457, EC 2.5.1.78). Catalysed by 6,7-dimethyl-8-ribityllumazine synthase: risB (LHK_02389).
7) 6,7-Dimethyl-8-(D-ribityl)lumazine <=> Riboflavin. 2 6,7-Dimethyl-8-(D-ribityl)lumazine <=> Riboflavin + 5-Amino-6-(1-D-ribitylamino)uracil (R00066, EC 2.5.1.9). Catalysed by riboflavin synthase: ribE (LHK_02392).
8) Riboflavin <=> FMN. ATP + Riboflavin <=> ADP + FMN (R00549, EC 2.7.1.26). Catalysed by riboflavin kinase / FMN adenylyltransferase: LHK_00613.
9) FMN <=> FAD. ATP + FMN <=> Diphosphate + FAD (R00161, EC 2.7.7.2). Catalysed by riboflavin kinase / FMN adenylyltransferase: LHK_00613.

C5 isoprenoid biosynthesis, non-mevalonate pathway (module M00096, partly present):
1) D-Glyceraldehyde 3-phosphate + Pyruvate <=> 1-Deoxy-D-xylulose 5-phosphate. Pyruvate + D-Glyceraldehyde 3-phosphate <=> 1-Deoxy-D-xylulose 5-phosphate + CO2 (R05636, EC 2.2.1.7). Catalysed by 1-deoxy-D-xylulose-5-phosphate synthase: dxs (LHK_02324).
2) 1-Deoxy-D-xylulose 5-phosphate <=> 2-C-Methyl-D-erythritol 4-phosphate. 2-C-Methyl-D-erythritol 4-phosphate + NADP+ <=> 1-Deoxy-D-xylulose 5-phosphate + NADPH + H+ (R05688, EC 1.1.1.267). Catalysed by 1-deoxy-D-xylulose-5-phosphate reductoisomerase: dxr (LHK_02068).
3) 2-C-Methyl-D-erythritol 4-phosphate <=> 4-(Cytidine 5'-diphospho)-2-C-methyl-D-erythritol. 2-C-Methyl-D-erythritol 4-phosphate + CTP <=> 4-(Cytidine 5'-diphospho)-2-C-methyl-D-erythritol + Diphosphate (R05633, EC 2.7.7.60). Catalysed by 2-C-methyl-D-erythritol 4-phosphate cytidylyltransferase: ispD (LHK_00882).
4) 4-(Cytidine 5'-diphospho)-2-C-methyl-D-erythritol <=> 2-Phospho-4-(cytidine 5'-diphospho)-2-C-methyl-D-erythritol. 4-(Cytidine 5'-diphospho)-2-C-methyl-D-erythritol + ATP <=> 2-Phospho-4-(cytidine 5'-diphospho)-2-C-methyl-D-erythritol + ADP (R05634, EC 2.7.1.148). Catalysed by 4-diphosphocytidyl-2-C-methyl-D-erythritol kinase: ispE (LHK_00313).
5) 2-Phospho-4-(cytidine 5'-diphospho)-2-C-methyl-D-erythritol <=> 2-C-Methyl-D-erythritol 2,4-cyclodiphosphate. 2-Phospho-4-(cytidine 5'-diphospho)-2-C-methyl-D-erythritol <=> 2-C-Methyl-D-erythritol 2,4-cyclodiphosphate + CMP (R05637, EC 4.6.1.12). Catalysed by 2-C-methyl-D-erythritol 2,4-cyclodiphosphate synthase: LHK_00883.
6) 2-C-Methyl-D-erythritol 2,4-cyclodiphosphate <=> 1-Hydroxy-2-methyl-2-butenyl 4-diphosphate. 2-C-Methyl-D-erythritol 2,4-cyclodiphosphate + 2 Reduced ferredoxin <=> 1-Hydroxy-2-methyl-2-butenyl 4-diphosphate + H2O + 2 Oxidized ferredoxin (R08689, EC 1.17.7.1). Catalysed by (E)-4-hydroxy-3-methylbut-2-enyl-diphosphate synthase: ispG (LHK_00685). Alternatively: 1-Hydroxy-2-methyl-2-butenyl 4-diphosphate + H2O + Oxidized flavodoxin <=> 2-C-Methyl-D-erythritol 2,4-cyclodiphosphate + Reduced flavodoxin (R10859, EC 1.17.7.3). Catalysed by (E)-4-hydroxy-3-methylbut-2-enyl-diphosphate synthase: ispG.
7) 1-Hydroxy-2-methyl-2-butenyl 4-diphosphate <=> Isopentenyl diphosphate. 1-Hydroxy-2-methyl-2-butenyl 4-diphosphate + 2 Reduced ferredoxin + 2 H+ <=> Isopentenyl diphosphate + 2 Oxidized ferredoxin + H2O (R05884, EC 1.17.7.4). Catalysed by 4-hydroxy-3-methylbut-2-en-1-yl diphosphate reductase: ispH (LHK_00616).
8) Isopentenyl diphosphate <=> Dimethylallyl diphosphate. Reaction R01123.

Lysine biosynthesis, DAP aminotransferase pathway, aspartate => lysine (module M00527, partly present):
1) L-Aspartate <=> 4-Phospho-L-aspartate. Reaction R00480 (LHK_00806), as in step 1 of module M00018.
2) 4-Phospho-L-aspartate <=> L-Aspartate 4-semialdehyde. Reaction R02291 (LHK_01243), as in step 2 of module M00018.
3) L-Aspartate 4-semialdehyde <=> (2S,4S)-4-Hydroxy-2,3,4,5-tetrahydrodipicolinate. L-Aspartate 4-semialdehyde + Pyruvate <=> (2S,4S)-4-Hydroxy-2,3,4,5-tetrahydrodipicolinate + H2O (R10147, EC 4.3.3.7). Catalysed by 4-hydroxy-tetrahydrodipicolinate synthase: dapA (LHK_00697).
4) (2S,4S)-4-Hydroxy-2,3,4,5-tetrahydrodipicolinate <=> 2,3,4,5-Tetrahydrodipicolinate. 2,3,4,5-Tetrahydrodipicolinate + NAD+ + H2O <=> (2S,4S)-4-Hydroxy-2,3,4,5-tetrahydrodipicolinate + NADH + H+ (R04198, EC 1.17.1.8). Catalysed by 4-hydroxy-tetrahydrodipicolinate reductase: dapB (LHK_01429). Alternatively: 2,3,4,5-Tetrahydrodipicolinate + NADP+ + H2O <=> (2S,4S)-4-Hydroxy-2,3,4,5-tetrahydrodipicolinate + NADPH + H+ (R04199, EC 1.17.1.8). Catalysed by 4-hydroxy-tetrahydrodipicolinate reductase: dapB.
5) 2,3,4,5-Tetrahydrodipicolinate <=> LL-2,6-Diaminoheptanedioate. Reaction R07613.
6) LL-2,6-Diaminoheptanedioate <=> meso-2,6-Diaminoheptanedioate (R02735, EC 5.1.1.7). Catalysed by diaminopimelate epimerase: dapF (LHK_01856).
7) meso-2,6-Diaminoheptanedioate <=> L-Lysine. meso-2,6-Diaminoheptanedioate <=> L-Lysine + CO2 (R00451, EC 4.1.1.20). Catalysed by diaminopimelate decarboxylase: dcdA (LHK_00021).

Ornithine-ammonia cycle (module M00978, partly present):
1) Ammonia <=> L-Glutamine. ATP + L-Glutamate + Ammonia <=> ADP + Orthophosphate + L-Glutamine (R00253, EC 6.3.1.2). Catalysed by glutamine synthetase: glnA (LHK_01876).
2) L-Glutamine <=> Carbamoyl phosphate. 2 ATP + L-Glutamine + HCO3- + H2O <=> 2 ADP + Orthophosphate + L-Glutamate + Carbamoyl phosphate (R00575, EC 6.3.5.5). Catalysed by carbamoyl-phosphate synthase large subunit: carB (LHK_02906); carbamoyl-phosphate synthase small subunit: carA (LHK_02908).
3) Carbamoyl phosphate <=> L-Citrulline. Carbamoyl phosphate + L-Ornithine <=> Orthophosphate + L-Citrulline (R01398, EC 2.1.3.3). Catalysed by ornithine carbamoyltransferase: otcC-1 (LHK_02728), otcC-2 (LHK_02733).
4) L-Citrulline <=> N-(L-Arginino)succinate. ATP + L-Citrulline + L-Aspartate <=> AMP + Diphosphate + N-(L-Arginino)succinate (R01954, EC 6.3.4.5). Catalysed by argininosuccinate synthase: assY (LHK_02172).
5) N-(L-Arginino)succinate <=> L-Arginine. N-(L-Arginino)succinate <=> Fumarate + L-Arginine (R01086, EC 4.3.2.1). Catalysed by argininosuccinate lyase: arlY (LHK_03122).
6) L-Arginine <=> CO2 + Ammonia. Reaction R13308.

Pantothenate biosynthesis, valine/L-aspartate => pantothenate (module M00119, partly present):
1) L-Valine <=> 3-Methyl-2-oxobutanoic acid. Reaction R01214 (ilvE), as in step 5 of module M00019.
2) 3-Methyl-2-oxobutanoic acid <=> 2-Dehydropantoate. 5,10-Methylenetetrahydrofolate + 3-Methyl-2-oxobutanoic acid + H2O <=> Tetrahydrofolate + 2-Dehydropantoate (R01226, EC 2.1.2.11). Catalysed by 3-methyl-2-oxobutanoate hydroxymethyltransferase: panB (LHK_01398).
3) 2-Dehydropantoate <=> (R)-Pantoate. Reaction R02472.
4) New starting compound: L-Aspartate <=> beta-Alanine. L-Aspartate <=> beta-Alanine + CO2 (R00489, EC 4.1.1.11). Catalysed by aspartate 1-decarboxylase: panD (LHK_01400).
5) (R)-Pantoate + beta-Alanine <=> Pantothenate. ATP + (R)-Pantoate + beta-Alanine <=> AMP + Diphosphate + Pantothenate (R02473, EC 6.3.2.1). Catalysed by pantoate--beta-alanine ligase: panC (LHK_01399).

C10-C20 isoprenoid biosynthesis, bacteria (module M00364, partly present):
1) Dimethylallyl diphosphate + Isopentenyl diphosphate <=> Geranyl diphosphate. Dimethylallyl diphosphate + Isopentenyl diphosphate <=> Diphosphate + Geranyl diphosphate (R01658, EC 2.5.1.1). Catalysed by farnesyl diphosphate synthase: ispA (LHK_02323).
2) Geranyl diphosphate + Isopentenyl diphosphate <=> trans,trans-Farnesyl diphosphate. Geranyl diphosphate + Isopentenyl diphosphate <=> Diphosphate + trans,trans-Farnesyl diphosphate (R02003, EC 2.5.1.10). Catalysed by farnesyl diphosphate synthase: ispA.
3) trans,trans-Farnesyl diphosphate + Isopentenyl diphosphate <=> Geranylgeranyl diphosphate. Reaction R02061.

Further reactions:
  3-Oxo-OPC8-CoA <=> OPC6-CoA. OPC6-CoA + Acetyl-CoA <=> CoA + 3-Oxo-OPC8-CoA (R07891, EC 2.3.1.16). Catalysed by acetyl-CoA acyltransferase: fadA (LHK_01610).
  3-Oxo-OPC6-CoA <=> OPC4-CoA. OPC4-CoA + Acetyl-CoA <=> CoA + 3-Oxo-OPC6-CoA (R07895, EC 2.3.1.16). Catalysed by acetyl-CoA acyltransferase: fadA.
  3-Oxo-OPC4-CoA <=> (+)-7-Isojasmonic acid CoA. (+)-7-Isojasmonic acid CoA + Acetyl-CoA <=> CoA + 3-Oxo-OPC4-CoA (R07899, EC 2.3.1.16). Catalysed by acetyl-CoA acyltransferase: fadA.
  Geranylgeranyl diphosphate <=> Prephytoene diphosphate. 2 Geranylgeranyl diphosphate <=> Diphosphate + Prephytoene diphosphate (R02065, EC 2.5.1.32). Catalysed by 15-cis-phytoene synthase: LHK_02043.
  Prephytoene diphosphate <=> 15-cis-Phytoene. Prephytoene diphosphate <=> Diphosphate + 15-cis-Phytoene (R04218, EC 2.5.1.32). Catalysed by 15-cis-phytoene synthase: LHK_02043.
  Acetyl-CoA <=> Acetoacetyl-CoA. 2 Acetyl-CoA <=> CoA + Acetoacetyl-CoA (R00238, EC 2.3.1.16, 2.3.1.9). Catalysed by acetyl-CoA C-acetyltransferase: LHK_00206, thiL (LHK_01112); acetyl-CoA acyltransferase: fadA.
  trans-Anhydromevalonate 5-phosphate <=> Isopentenyl phosphate. trans-Anhydromevalonate 5-phosphate <=> Isopentenyl phosphate + CO2 (R12895, EC 4.1.1.126). Catalysed by flavin prenyltransferase: LHK_02032.
  2-Phosphoglycolate <=> Glycolate. 2-Phosphoglycolate + H2O <=> Glycolate + Orthophosphate (R01334, EC 3.1.3.18). Catalysed by phosphoglycolate phosphatase: LHK_01067, gph (LHK_01844).
  Hydrogen peroxide <=> Oxygen. 2 Hydrogen peroxide <=> Oxygen + 2 H2O (R00009, EC 1.11.1.6). Catalysed by catalase: catA (LHK_01264).
  Glyoxylate + L-Glutamate <=> 2-Oxoglutarate + Glycine. Glycine + 2-Oxoglutarate <=> Glyoxylate + L-Glutamate (R00372, EC 2.6.1.-). Catalysed by 2-aminoadipate transaminase: LHK_01065.
  Glycine <=> L-Serine. 5,10-Methylenetetrahydrofolate + Glycine + H2O <=> Tetrahydrofolate + L-Serine (R00945, EC 2.1.2.1). Catalysed by glycine hydroxymethyltransferase: glyA (LHK_00729).
  Hydroxypyruvate <=> D-Glycerate. D-Glycerate + NAD+ <=> Hydroxypyruvate + NADH + H+ (R01388, EC 1.1.1.29). Catalysed by glycerate dehydrogenase: LHK_01809.
  Glycine <=> Ammonia. Glycine + Tetrahydrofolate + NAD+ <=> 5,10-Methylenetetrahydrofolate + Ammonia + CO2 + NADH + H+ (R01221, EC 1.4.1.27). Catalysed by glycine cleavage system P protein (glycine dehydrogenase): gcsP (LHK_02722); dihydrolipoyl dehydrogenase: lpdA1 (LHK_00131), LHK_01492, lpdA2 (LHK_02413); glycine cleavage system T protein (aminomethyltransferase): gcsT (LHK_02724); glycine cleavage system H protein: gcvH (LHK_02723).
  1,4-Dihydroxy-2-naphthoate + all-trans-Polyprenyl diphosphate <=> Demethylmenaquinol. all-trans-Polyprenyl diphosphate + 1,4-Dihydroxy-2-naphthoate <=> Demethylmenaquinol + Diphosphate + CO2 (R10757, EC 2.5.1.74). Catalysed by 1,4-dihydroxy-2-naphthoate polyprenyltransferase: menA (LHK_03112).
  Demethylmenaquinol <=> Menaquinol. Demethylmenaquinol + S-Adenosyl-L-methionine <=> Menaquinol + S-Adenosyl-L-homocysteine (R09736, EC 2.1.1.163). Catalysed by demethylmenaquinone methyltransferase / 2-methoxy-6-polyprenyl-1,4-benzoquinol methylase: ubiE.
  3,4-Dihydroxy-L-phenylalanine <=> 4,5-seco-Dopa. 3,4-Dihydroxy-L-phenylalanine + Oxygen <=> 4,5-seco-Dopa (R08836, EC 1.13.11.-). Catalysed by 4,5-DOPA dioxygenase extradiol: LHK_01087.
  D-Fructose 6-phosphate <=> D-Mannose 6-phosphate. D-Mannose 6-phosphate <=> D-Fructose 6-phosphate (R00772, EC 5.3.1.8). Catalysed by mannose-1-phosphate guanylyltransferase / mannose-6-phosphate isomerase: LHK_00823.
  D-Mannose 6-phosphate <=> D-Mannose 1-phosphate (R01818, EC 5.4.2.8). Catalysed by phosphomannomutase / phosphoglucomutase: algC (LHK_01493).
  D-Mannose 1-phosphate <=> GDP-mannose. GTP + D-Mannose 1-phosphate <=> Diphosphate + GDP-mannose (R00885, EC 2.7.7.13). Catalysed by mannose-1-phosphate guanylyltransferase / mannose-6-phosphate isomerase: LHK_00823.
  Anthraniloyl-CoA <=> 2-Methylquinolin-4-ol. Anthraniloyl-CoA + 2 Malonyl-CoA <=> 2-Methylquinolin-4-ol + 3 CO2 + 3 CoA (R12049, EC 2.3.1.-). Catalysed by acyl carrier protein: acpP (LHK_00569).
